Pathway: 2-Oxocarboxylic acid metabolism - Sulfobacillus acidophilus DSM 10332
KEGG pathway sap01210
Organism: Sulfobacillus acidophilus DSM 10332 (Prokaryotes > Bacteria > Clostridia > Sulfobacillus)
The steps and any description are KEGG's general ones. This genome's genes are matched to them by orthology.
Class: Pathway map

2-Oxocarboxylic acids, also called 2-oxo acids and alpha-keto acids, are the most elementary set of metabolites that includes pyruvate (2-oxopropanoate), 2-oxobutanoate, oxaloacetate (2-oxosuccinate) and 2-oxoglutarate. This diagram illustrates the architecture of chain extension and modification reaction modules for 2-oxocarboxylic acids. The chain extension module RM001 is a tricarboxylic pathway where acetyl-CoA derived carbon is used to extend the chain length by one. The chain modification modules RM002 (including RM032) and RM033, together with a reductive amination step (RC00006 or RC00036), generate basic and branched-chain amino acids, respectively. The modification module RM030 is used in the biosynthesis of glucosinolates, a class of plant secondary metabolites, for conversion to oxime followed by addition of thio-glucose moiety. Furthermore, the chain extension from 2-oxoadipate to 2-oxosuberate is followed by coenzyme B biosynthesis in methonogenic archaea.

Citrate cycle, first carbon oxidation, oxaloacetate => 2-oxoglutarate (module M00010, complete in this genome):
1. Oxaloacetate + Acetyl-CoA => Citrate. Citrate + CoA <=> Acetyl-CoA + H2O + Oxaloacetate (R00351, EC 2.3.3.1, 2.3.3.5). Catalysed by citrate synthase: Sulac_2524.
2. Citrate => Isocitrate. Citrate <=> cis-Aconitate + H2O (R01325, EC 4.2.1.3). Catalysed by aconitate hydratase: Sulac_2003. Then: Isocitrate <=> cis-Aconitate + H2O (R01900, EC 4.2.1.3). Catalysed by aconitate hydratase: Sulac_2003. Alternatively: Citrate <=> Isocitrate (R01324, EC 4.2.1.3). Catalysed by aconitate hydratase: Sulac_2003.
3. Isocitrate => 2-Oxoglutarate. Isocitrate + NADP+ <=> Oxalosuccinate + NADPH + H+ (R01899, EC 1.1.1.42). Catalysed by isocitrate dehydrogenase: Sulac_1332. Then: Oxalosuccinate <=> 2-Oxoglutarate + CO2 (R00268, EC 1.1.1.42). Catalysed by isocitrate dehydrogenase: Sulac_1332. Alternatively: Isocitrate + NADP+ <=> 2-Oxoglutarate + CO2 + NADPH + H+ (R00267, EC 1.1.1.42). Catalysed by isocitrate dehydrogenase: Sulac_1332.

Leucine biosynthesis, 2-oxoisovalerate => 2-oxoisocaproate (module M00432, complete in this genome):
1. 3-Methyl-2-oxobutanoic acid + Acetyl-CoA => alpha-Isopropylmalate. alpha-Isopropylmalate + CoA <=> Acetyl-CoA + 3-Methyl-2-oxobutanoic acid + H2O (R01213, EC 2.3.3.13). Catalysed by 2-isopropylmalate synthase: Sulac_2967, Sulac_3147.
2. alpha-Isopropylmalate => (2R,3S)-3-Isopropylmalate. alpha-Isopropylmalate <=> 2-Isopropylmaleate + H2O (R03968, EC 4.2.1.33). Catalysed by 3-isopropylmalate/(R)-2-methylmalate dehydratase large subunit: Sulac_2971; 3-isopropylmalate/(R)-2-methylmalate dehydratase small subunit: Sulac_2972. Then: (2R,3S)-3-Isopropylmalate <=> 2-Isopropylmaleate + H2O (R04001, EC 4.2.1.33). Catalysed by 3-isopropylmalate/(R)-2-methylmalate dehydratase large subunit: Sulac_2971; 3-isopropylmalate/(R)-2-methylmalate dehydratase small subunit: Sulac_2972.
3. (2R,3S)-3-Isopropylmalate => 4-Methyl-2-oxopentanoate. (2R,3S)-3-Isopropylmalate + NAD+ <=> (2S)-2-Isopropyl-3-oxosuccinate + NADH + H+ (R04426, EC 1.1.1.85). Catalysed by 3-isopropylmalate dehydrogenase: Sulac_2966. Then: 4-Methyl-2-oxopentanoate + CO2 <=> (2S)-2-Isopropyl-3-oxosuccinate (R01652). Non-enzymatic.

Valine/isoleucine biosynthesis, pyruvate => valine / 2-oxobutanoate => isoleucine (module M00019, partly present):
1. Pyruvate => (S)-2-Acetolactate. (S)-2-Acetolactate + CO2 <=> 2 Pyruvate (R00226, EC 2.2.1.6). Catalysed by acetolactate synthase I/II/III large subunit: Sulac_2965.
2. (S)-2-Acetolactate <=> 3-Hydroxy-3-methyl-2-oxobutanoic acid (R05071, EC 1.1.1.86). Catalysed by ketol-acid reductoisomerase: Sulac_2968.
3. 3-Hydroxy-3-methyl-2-oxobutanoic acid => (R)-2,3-Dihydroxy-3-methylbutanoate. (R)-2,3-Dihydroxy-3-methylbutanoate + NADP+ <=> 3-Hydroxy-3-methyl-2-oxobutanoic acid + NADPH + H+ (R04440, EC 1.1.1.86). Catalysed by ketol-acid reductoisomerase: Sulac_2968.
Alternative to steps 2-3: (S)-2-Acetolactate => (R)-2,3-Dihydroxy-3-methylbutanoate. (R)-2,3-Dihydroxy-3-methylbutanoate + NADP+ <=> (S)-2-Acetolactate + NADPH + H+ (R04439, EC 1.1.1.86). Catalysed by ketol-acid reductoisomerase: Sulac_2968.
4. (R)-2,3-Dihydroxy-3-methylbutanoate => 3-Methyl-2-oxobutanoic acid. (R)-2,3-Dihydroxy-3-methylbutanoate <=> 3-Methyl-2-oxobutanoic acid + H2O (R04441, EC 4.2.1.9). Catalysed by dihydroxy-acid dehydratase: Sulac_0251.
5. 3-Methyl-2-oxobutanoic acid <=> L-Valine. L-Valine + 2-Oxoglutarate <=> 3-Methyl-2-oxobutanoic acid + L-Glutamate (R01214, EC 2.6.1.42). Catalysed by branched-chain amino acid aminotransferase: Sulac_0443, Sulac_1661, Sulac_2964.
6. New starting compound: 2-Oxobutanoate => (S)-2-Aceto-2-hydroxybutanoate. Pyruvate + 2-Oxobutanoate <=> (S)-2-Aceto-2-hydroxybutanoate + CO2 (R08648, EC 2.2.1.6). Catalysed by acetolactate synthase I/II/III large subunit: Sulac_2965.
7. (S)-2-Aceto-2-hydroxybutanoate <=> (R)-3-Hydroxy-3-methyl-2-oxopentanoate (R05069, EC 1.1.1.86). Catalysed by ketol-acid reductoisomerase: Sulac_2968.
8. (R)-3-Hydroxy-3-methyl-2-oxopentanoate => (R)-2,3-Dihydroxy-3-methylpentanoate. (R)-2,3-Dihydroxy-3-methylpentanoate + NADP+ <=> (R)-3-Hydroxy-3-methyl-2-oxopentanoate + NADPH + H+ (R05068, EC 1.1.1.86). Catalysed by ketol-acid reductoisomerase: Sulac_2968.
9. (R)-2,3-Dihydroxy-3-methylpentanoate => (S)-3-Methyl-2-oxopentanoic acid. (R)-2,3-Dihydroxy-3-methylpentanoate <=> (S)-3-Methyl-2-oxopentanoic acid + H2O (R05070, EC 4.2.1.9). Catalysed by dihydroxy-acid dehydratase: Sulac_0251.
10. (S)-3-Methyl-2-oxopentanoic acid <=> L-Isoleucine. L-Isoleucine + 2-Oxoglutarate <=> (S)-3-Methyl-2-oxopentanoic acid + L-Glutamate (R02199, EC 2.6.1.42). Catalysed by branched-chain amino acid aminotransferase: Sulac_0443, Sulac_1661, Sulac_2964.

Isoleucine biosynthesis, pyruvate => 2-oxobutanoate (module M00535, partly present):
1. Pyruvate => (R)-2-Methylmalate. Reaction R07399. No gene is listed for this step.
2. (R)-2-Methylmalate => 2-Methylmaleate. (R)-2-Methylmalate <=> 2-Methylmaleate + H2O (R03896, EC 4.2.1.35). Catalysed by 3-isopropylmalate/(R)-2-methylmalate dehydratase large subunit: Sulac_2971; 3-isopropylmalate/(R)-2-methylmalate dehydratase small subunit: Sulac_2972.
3. 2-Methylmaleate => D-erythro-3-Methylmalate. 2-Methylmaleate + H2O <=> D-erythro-3-Methylmalate (R03898, EC 4.2.1.35). Catalysed by 3-isopropylmalate/(R)-2-methylmalate dehydratase large subunit: Sulac_2971; 3-isopropylmalate/(R)-2-methylmalate dehydratase small subunit: Sulac_2972.
4. D-erythro-3-Methylmalate => 2-Oxobutanoate. 2-Oxobutanoate + CO2 + NADH + H+ <=> D-erythro-3-Methylmalate + NAD+ (R00994, EC 1.1.1.85). Catalysed by 3-isopropylmalate dehydrogenase: Sulac_2966.

Further reactions:
L-Aspartate => 4-Phospho-L-aspartate. ATP + L-Aspartate <=> ADP + 4-Phospho-L-aspartate (R00480, EC 2.7.2.4). Catalysed by aspartate kinase: Sulac_0946, Sulac_1884.
4-Phospho-L-aspartate => L-Aspartate 4-semialdehyde. L-Aspartate 4-semialdehyde + Orthophosphate + NADP+ <=> 4-Phospho-L-aspartate + NADPH + H+ (R02291, EC 1.2.1.11). Catalysed by aspartate-semialdehyde dehydrogenase: Sulac_1885.
Links 2-Oxoglutarate + L-Phenylalanine and L-Glutamate + Phenylpyruvate. L-Phenylalanine + 2-Oxoglutarate <=> Phenylpyruvate + L-Glutamate (R00694, EC 2.6.1.1). Catalysed by aspartate aminotransferase: Sulac_1483.
Links 2-Oxoglutarate + L-Tyrosine and L-Glutamate + 3-(4-Hydroxyphenyl)pyruvate. L-Tyrosine + 2-Oxoglutarate <=> 3-(4-Hydroxyphenyl)pyruvate + L-Glutamate (R00734, EC 2.6.1.1). Catalysed by aspartate aminotransferase: Sulac_1483.
2-Oxoglutarate => Succinyl-CoA. 2 Reduced ferredoxin + Succinyl-CoA + CO2 + 2 H+ <=> 2 Oxidized ferredoxin + 2-Oxoglutarate + CoA (R01197, EC 1.2.7.11, 1.2.7.3). Catalysed by 2-oxoglutarate/2-oxoacid ferredoxin oxidoreductase subunit alpha: Sulac_3184; 2-oxoglutarate/2-oxoacid ferredoxin oxidoreductase subunit beta: Sulac_3185.
2-Oxoglutarate => Succinyl-CoA. 2-Oxoglutarate + CoA + NAD+ <=> Succinyl-CoA + CO2 + NADH + H+ (R08549, EC 1.2.1.105). Catalysed by 2-oxoglutarate dehydrogenase E1 component: Sulac_1827; dihydrolipoyl dehydrogenase: Sulac_0942, Sulac_1677, Sulac_3484; 2-oxoglutarate dehydrogenase E2 component (dihydrolipoamide succinyltransferase): Sulac_1826.
2-Oxoadipate => Glutaryl-CoA. 2-Oxoadipate + CoA + NAD+ <=> Glutaryl-CoA + CO2 + NADH + H+ (R01933, EC 1.2.1.-). Catalysed by dihydrolipoyl dehydrogenase: Sulac_0942, Sulac_1677, Sulac_3484; 2-oxoglutarate dehydrogenase E2 component (dihydrolipoamide succinyltransferase): Sulac_1826.
Pyruvate => Acetyl-CoA. Pyruvate + CoA + NAD+ <=> Acetyl-CoA + CO2 + NADH + H+ (R00209, EC 1.2.1.104). Catalysed by pyruvate dehydrogenase E1 component subunit alpha: Sulac_1674; pyruvate dehydrogenase E1 component subunit beta: Sulac_1675; dihydrolipoyl dehydrogenase: Sulac_0942, Sulac_1677, Sulac_3484; pyruvate dehydrogenase E2 component (dihydrolipoyllysine-residue acetyltransferase): Sulac_1676.
Pyruvate => Acetyl-CoA. 2 Reduced ferredoxin + Acetyl-CoA + CO2 + 2 H+ <=> 2 Oxidized ferredoxin + Pyruvate + CoA (R01196, EC 1.2.7.11). Catalysed by 2-oxoglutarate/2-oxoacid ferredoxin oxidoreductase subunit alpha: Sulac_3184; 2-oxoglutarate/2-oxoacid ferredoxin oxidoreductase subunit beta: Sulac_3185.
3-Methyl-2-oxobutanoic acid => 2-Methylpropanoyl-CoA. 3-Methyl-2-oxobutanoic acid + CoA + NAD+ <=> 2-Methylpropanoyl-CoA + CO2 + NADH + H+ (R01210, EC 1.2.1.25). Catalysed by 2-oxoisovalerate dehydrogenase E1 component subunit alpha: Sulac_3482, Sulac_3483; 2-oxoisovalerate dehydrogenase E1 component subunit beta: Sulac_3481; dihydrolipoyl dehydrogenase: Sulac_0942, Sulac_1677, Sulac_3484; 2-oxoisovalerate dehydrogenase E2 component (dihydrolipoyl transacylase): Sulac_3480.
2-Oxobutanoate <=> (S)-2-Aminobutanoate. (S)-2-Aminobutanoate + 2-Oxoglutarate <=> 2-Oxobutanoate + L-Glutamate (R10991, EC 2.6.1.42). Catalysed by branched-chain amino acid aminotransferase: Sulac_0443, Sulac_1661, Sulac_2964.
(S)-3-Methyl-2-oxopentanoic acid => (S)-2-Methylbutanoyl-CoA. (S)-3-Methyl-2-oxopentanoic acid + CoA + NAD+ <=> (S)-2-Methylbutanoyl-CoA + CO2 + NADH + H+ (R03171, EC 1.2.1.25). Catalysed by 2-oxoisovalerate dehydrogenase E1 component subunit alpha: Sulac_3482, Sulac_3483; 2-oxoisovalerate dehydrogenase E1 component subunit beta: Sulac_3481; dihydrolipoyl dehydrogenase: Sulac_0942, Sulac_1677, Sulac_3484; 2-oxoisovalerate dehydrogenase E2 component (dihydrolipoyl transacylase): Sulac_3480.
Oxaloacetate <=> L-Aspartate. L-Aspartate + 2-Oxoglutarate <=> Oxaloacetate + L-Glutamate (R00355, EC 2.6.1.1). Catalysed by aspartate aminotransferase: Sulac_1483.
alpha-Isopropylmalate => (2R,3S)-3-Isopropylmalate. (2R,3S)-3-Isopropylmalate <=> alpha-Isopropylmalate (R10170, EC 4.2.1.33). Catalysed by 3-isopropylmalate/(R)-2-methylmalate dehydratase large subunit: Sulac_2971; 3-isopropylmalate/(R)-2-methylmalate dehydratase small subunit: Sulac_2972.
(2R,3S)-3-Isopropylmalate => 4-Methyl-2-oxopentanoate. (2R,3S)-3-Isopropylmalate + NAD+ <=> 4-Methyl-2-oxopentanoate + CO2 + NADH + H+ (R10052, EC 1.1.1.85). Catalysed by 3-isopropylmalate dehydrogenase: Sulac_2966.
4-Methyl-2-oxopentanoate <=> L-Leucine. L-Leucine + 2-Oxoglutarate <=> 4-Methyl-2-oxopentanoate + L-Glutamate (R01090, EC 2.6.1.42). Catalysed by branched-chain amino acid aminotransferase: Sulac_0443, Sulac_1661, Sulac_2964.
4-Methyl-2-oxopentanoate => 3-Methylbutanoyl-CoA. 4-Methyl-2-oxopentanoate + CoA + NAD+ <=> 3-Methylbutanoyl-CoA + CO2 + NADH + H+ (R01651, EC 1.2.1.25). Catalysed by 2-oxoisovalerate dehydrogenase E1 component subunit alpha: Sulac_3482, Sulac_3483; 2-oxoisovalerate dehydrogenase E1 component subunit beta: Sulac_3481; dihydrolipoyl dehydrogenase: Sulac_0942, Sulac_1677, Sulac_3484; 2-oxoisovalerate dehydrogenase E2 component (dihydrolipoyl transacylase): Sulac_3480.
L-Alanine <=> Pyruvate. L-Alanine + Glyoxylate <=> Pyruvate + Glycine (R00369, EC 2.6.1.44). Catalysed by alanine-glyoxylate transaminase / serine-glyoxylate transaminase / serine-pyruvate transaminase: Sulac_0192, Sulac_0945.
2-(2'-Methylthio)ethylmalic acid <=> 3-(2'-Methylthio)ethylmalic acid (R08620, EC 4.2.1.170). Catalysed by 3-isopropylmalate/(R)-2-methylmalate dehydratase large subunit: Sulac_2971.
Links 2-Oxo-5-methylthiopentanoic acid and Homomethionine. 2-Oxo-5-methylthiopentanoic acid + L-Amino acid <=> Homomethionine + 2-Oxo acid (R08622, EC 2.6.1.-). Catalysed by branched-chain amino acid aminotransferase: Sulac_0443, Sulac_1661, Sulac_2964.
2-(3'-Methylthio)propylmalic acid <=> 3-(3'-Methylthio)propylmalic acid (R08624, EC 4.2.1.170). Catalysed by 3-isopropylmalate/(R)-2-methylmalate dehydratase large subunit: Sulac_2971.
Links 2-Oxo-6-methylthiohexanoic acid and Dihomomethionine. 2-Oxo-6-methylthiohexanoic acid + L-Amino acid <=> Dihomomethionine + 2-Oxo acid (R08626, EC 2.6.1.-). Catalysed by branched-chain amino acid aminotransferase: Sulac_0443, Sulac_1661, Sulac_2964.
2-(4'-Methylthio)butylmalic acid <=> 3-(4'-Methylthio)butylmalic acid (R08628, EC 4.2.1.170). Catalysed by 3-isopropylmalate/(R)-2-methylmalate dehydratase large subunit: Sulac_2971.
2-(5'-Methylthio)pentylmalic acid <=> 3-(5'-Methylthio)pentylmalic acid (R08634, EC 4.2.1.170). Catalysed by 3-isopropylmalate/(R)-2-methylmalate dehydratase large subunit: Sulac_2971.
2-(6'-Methylthio)hexylmalic acid <=> 3-(6'-Methylthio)hexylmalic acid (R08641, EC 4.2.1.170). Catalysed by 3-isopropylmalate/(R)-2-methylmalate dehydratase large subunit: Sulac_2971.
2-(7'-Methylthio)heptylmalic acid <=> 3-(7'-Methylthio)heptylmalic acid (R08645, EC 4.2.1.170). Catalysed by 3-isopropylmalate/(R)-2-methylmalate dehydratase large subunit: Sulac_2971.

Modules complete in this genome:
Citrate cycle, first carbon oxidation, oxaloacetate => 2-oxoglutarate (M00010)
Leucine biosynthesis, 2-oxoisovalerate => 2-oxoisocaproate (M00432)
Pyruvate oxidation, pyruvate => acetyl-CoA (M00307)
